(S)-lactate fermentation to propanoate, acetate and hydrogen in an organism or community that the file does not name
Subsystem of GCA_900200035.1 (dienerlab/2026_strain_course), a genome-scale metabolic model of an organism or community that the file does not name. It holds 22 reactions and 43 genes.

reaction | equation | compartment | EC | gene rule | PMID
rxn00225_c0: ATP:acetate phosphotransferase | ATP + Acetate ⇌ ADP + Acetylphosphate | cytosol | 2.7.2.1 | FZTC01000020_1_153 or FZTC01000022_1_214 or FZTC01000022_1_322 or FZTC01000022_1_323 or FZTC01000023_1_41 | -
rxn00173_c0: acetyl-CoA:phosphate acetyltransferase | Phosphate + Acetyl-CoA ⇌ CoA + Acetylphosphate | cytosol | 2.3.1.8 | FZTC01000022_1_215 or FZTC01000022_1_320 or FZTC01000023_1_31 | -
rxn00248_c0: (S)-malate:NAD+ oxidoreductase | NAD + L-Malate ⇌ H+ + NADH + Oxaloacetate | cytosol | 1.1.1.37 | FZTC01000045_1_115 | -
rxn00499_c0: (S)-Lactate:NAD+ oxidoreductase | NAD + L-Lactate ⇌ H+ + Pyruvate + NADH | cytosol | 1.1.1.27 | FZTC01000019_1_467 or FZTC01000019_1_697 | -
rxn00157_c0: Acetyl-CoA:formate C-acetyltransferase | Pyruvate + CoA → Acetyl-CoA + Formate | cytosol | 2.3.1.54 | FZTC01000014_1_17 or FZTC01000015_1_791 or FZTC01000015_1_873 or FZTC01000017_1_108 | -
rxn08518_c0: Formate-hydrogen lyase | H+ + Formate → CO2 + H2 | cytosol | - | FZTC01000012_1_123 and FZTC01000012_1_125 and FZTC01000012_1_126 and FZTC01000012_1_127 and FZTC01000012_1_128 | -
rxn00602_c0: (R)-Methylmalonyl-CoA CoA-carbonylmutase | L-methylmalonyl-CoA ⇌ Succinyl-CoA | cytosol | 5.4.99.2 | FZTC01000034_1_74 | -
rxn09174_c0: Propanoyl-CoA: succinate CoA-transferase | Succinate + Propionyl-CoA ⇌ Succinyl-CoA + Propionate | cytosol | 2.8.3.27 | FZTC01000034_1_77 | -
rxn00985_c0: ATP:propanoate phosphotransferase | ATP + Propionate ⇌ ADP + Propionyl phosphate | cytosol | 2.7.2.15, 2.7.2.1 | FZTC01000020_1_153 or FZTC01000022_1_214 or FZTC01000022_1_322 or FZTC01000022_1_323 or FZTC01000023_1_41 | -
rxn00799_c0: (S)-malate hydro-lyase (fumarate-forming) | L-Malate ⇌ H2O + Fumarate | cytosol | 4.2.1.2 | FZTC01000009_1_132 or FZTC01000015_1_673 or FZTC01000019_1_569 or FZTC01000019_1_600 or FZTC01000019_1_601 | -
rxn08527_c0: fumarate reductase | Fumarate + Menaquinol 8 → Succinate + Menaquinone 8 | cytosol | 1.3.5.1 | FZTC01000010_1_12 and FZTC01000010_1_13 and (FZTC01000010_1_14 or FZTC01000010_1_15 or FZTC01000015_1_664 or FZTC01000022_1_425) | -
rxn09272_c0: fumarate reductase complex (i.e. FRD, involved in anaerobic respiration, repressed in aerobic respiration) | Succinate + Ubiquinone-8 → Fumarate + Ubiquinol-8 | cytosol | 1.3.5.1 | FZTC01000010_1_12 and FZTC01000010_1_13 and (FZTC01000010_1_14 or FZTC01000010_1_15 or FZTC01000015_1_664 or FZTC01000022_1_425) | -
rxn08528_c0: fumarate reductase | Fumarate + 2-Demethylmenaquinol 8 → Succinate + 2-Demethylmenaquinone 8 | cytosol | 1.3.5.1 | FZTC01000010_1_12 and FZTC01000010_1_13 and (FZTC01000010_1_14 or FZTC01000010_1_15 or FZTC01000015_1_664 or FZTC01000022_1_425) | -
rxn09417_c0: Succinic dehydrogenase | Succinate + Ubiquinone-6 → Fumarate + Ubiquinol-6 | cytosol | 1.3.5.1 | FZTC01000010_1_12 and FZTC01000010_1_13 and (FZTC01000010_1_14 or FZTC01000010_1_15 or FZTC01000015_1_664 or FZTC01000022_1_425) | -
rxn10619_c0: fumarate reductase | Fumarate + Menaquinol6 → Succinate + Menaquinone6 | cytosol | 1.3.5.1 | FZTC01000010_1_12 and FZTC01000010_1_13 and (FZTC01000010_1_14 or FZTC01000010_1_15 or FZTC01000015_1_664 or FZTC01000022_1_425) | -
rxn13706_c0: succinate dehydrogenase (menaquinol 7:0 proton) | Fumarate [cytosol] + mql7 [extracellular space] ⇌ Succinate [cytosol] + Menaquinone 7 [extracellular space] | several | 1.3.5.1 | FZTC01000010_1_12 and FZTC01000010_1_13 and (FZTC01000010_1_14 or FZTC01000010_1_15 or FZTC01000015_1_664 or FZTC01000022_1_425) | -
rxn13707_c0: succinate dehydrogenase (methylmenaquinol 7: 0proton) | Fumarate [cytosol] + methymenaquinol 7 [extracellular space] → Succinate [cytosol] + methylmenaquinone 7 [extracellular space] | several | 1.3.5.1 | FZTC01000010_1_12 and FZTC01000010_1_13 and (FZTC01000010_1_14 or FZTC01000010_1_15 or FZTC01000015_1_664 or FZTC01000022_1_425) | -
rxn01996_c0: Methylmalonyl-CoA epimerase | L-methylmalonyl-CoA ⇌ D-methylmalonyl-CoA | cytosol | 5.1.99.1 | - | -
rxn02228_c0: 3-Mercaptolactate:NAD+ oxidoreductase | NAD + 3-Mercaptolactate ⇌ H+ + NADH + Mercaptopyruvate | cytosol | 1.1.1.27 | FZTC01000019_1_467 or FZTC01000019_1_697 | -
rxn02459_c0: 3-(3,5-Diiodo-4-hydroxyphenyl)lactate:NAD+ oxidoreductase | NAD + 3-(3,5-Diiodo-4-hydroxyphenyl)lactate ⇌ H+ + NADH + 3,5-Diiodo-4-hydroxyphenylpyruvate | cytosol | 1.1.1.37 | FZTC01000045_1_115 | -
rxn04794_c0: propanoyl-CoA:formate C-propanoyltransferase | CoA + 2-Oxobutyrate → Formate + Propionyl-CoA | cytosol | 2.3.1.-, 2.3.1.54 | FZTC01000014_1_17 or FZTC01000015_1_873 | -
rxn15539_c0: methylmalonyl-CoA carboxy-lyase | H+ + L-methylmalonyl-CoA → CO2 + Propionyl-CoA | cytosol | 4.1.1.9 | FZTC01000014_1_180 or FZTC01000045_1_107 or FZTC01000015_1_66 or FZTC01000017_1_192 or FZTC01000019_1_551 or FZTC01000020_1_99 or FZTC01000034_1_26 or FZTC01000045_1_38 or FZTC01000045_1_40 or FZTC01000045_1_41 | -